One subsystem of 1673717.0 (lanl/friendlyNets), a genome-scale metabolic model of Anaeromassilibacillus senegalensis: 18 reactions and 15 genes.
The model file names no subsystems; reactions are grouped by the subsystem or pathway that their identifiers have in BiGG, VMH, KEGG or MetaCyc, so a group may be only a fragment of its pathway.

1. ATP:shikimate 3-phosphotransferase, EC 2.7.1.71
   Shikimate + ATP => 3-phosphoshikimate + ADP + H+  (cytosol)
   Genes: WP_050698931.1

2. Phosphoenolpyruvate:3-phosphoshikimate 5-O-(1-carboxyvinyl)-transferase, EC 2.5.1.19
   Phosphoenolpyruvate + 3-phosphoshikimate <=> Phosphate + 5-O--1-Carboxyvinyl-3-phosphoshikimate  (cytosol)
   Genes: WP_050698935.1

3. 5-O-(1-Carboxyvinyl)-3-phosphoshikimate phosphate-lyase (chorismate-forming), EC 4.2.3.5
   5-O--1-Carboxyvinyl-3-phosphoshikimate => Phosphate + Chorismate  (cytosol)
   Genes: WP_050698936.1

4. Chorismate pyruvate-lyase (amino-accepting), EC 4.1.3.27
   Chorismate + L-Glutamine => Anthranilate + Pyruvate + L-Glutamate + H+  (cytosol)
   Genes: WP_050697786.1

5. N-(5-Phospho-D-ribosyl)anthranilate:pyrophosphate phosphoribosyl-transferase, EC 2.4.2.18
   Anthranilate + PRPP => PPi + H+ + N-5-phosphoribosyl-anthranilate  (cytosol)
   Genes: WP_050697785.1

6. N-(5-Phospho-beta-D-ribosyl)anthranilate ketol-isomerase, EC 5.3.1.24
   N-5-phosphoribosyl-anthranilate <=> 1-(2-carboxyphenylamino)-1-deoxyribulose 5-phosphate  (cytosol)
   Genes: WP_050697783.1

7. 1-(2-Carboxyphenylamino)-1-deoxy-D-ribulose-5-phosphate carboxy-lyase(cyclizing), EC 4.1.1.48
   H+ + 1-(2-carboxyphenylamino)-1-deoxyribulose 5-phosphate => H2O + CO2 + Indoleglycerol phosphate  (cytosol)
   Genes: WP_050697784.1

8. (1S,2R)-1-C-(indol-3-yl)glycerol 3-phosphate D-glyceraldehyde-3-phosphate-lyase, EC 4.1.2.8, 4.2.1.20
   Indoleglycerol phosphate <=> Glyceraldehyde3-phosphate + indol  (cytosol)
   Genes: WP_050697782.1 and WP_050697781.1

9. L-serine hydro-lyase (adding indole; L-tryptophan-forming), EC 4.2.1.122, 4.2.1.20
   L-Serine + indol => L-Tryptophan + H2O  (cytosol)
   Genes: WP_050697782.1 and WP_050697781.1

10. Chorismate pyruvatemutase, EC 5.4.99.5
   Chorismate => Prephenate  (cytosol)
   Genes: WP_050698937.1 or WP_050698937.1

11. Prephenate:NAD+ oxidoreductase(decarboxylating), EC 1.3.1.12
   Prephenate + NAD => p-hydroxyphenylpyruvate + NADH + CO2  (cytosol)
   Genes: WP_050698933.1 or WP_050698935.1

12. Prephenate:NADP+ oxidoreductase(decarboxylating), EC 1.3.1.13
   NADP + Prephenate => NADPH + CO2 + p-hydroxyphenylpyruvate  (cytosol)
   Genes: WP_050698933.1

13. prephenate hydro-lyase (decarboxylating; phenylpyruvate-forming), EC 4.2.1.51, 4.2.1.91
   H+ + Prephenate => Phenylpyruvate + H2O + CO2  (cytosol)
   Genes: WP_050698937.1 or WP_050698937.1

14. chorismate pyruvate-lyase (amino-accepting; anthranilate-forming), EC 4.1.3.27
   NH3 + Chorismate => H2O + Pyruvate + H+ + Anthranilate  (cytosol)
   Genes: WP_050697786.1

15. Shikimate:NADP+ 3-oxidoreductase, EC 1.1.1.25, 1.1.1.282
   NADP + Shikimate <=> 3-Dehydroshikimate + NADPH + H+  (cytosol)
   Genes: WP_050698930.1

16. Phosphoenolpyruvate:D-erythrose-4-phosphate C-(1-carboxyvinyl)transferase (phosphate hydrolysing, 2-carboxy-2-oxoethyl-forming), EC 2.5.1.54, 4.1.2.15
   H2O + Phosphoenolpyruvate + D-Erythrose4-phosphate => Phosphate + DAHP  (cytosol)
   Genes: WP_050698932.1

17. 2-Dehydro-3-deoxy-D-arabino-heptonate 7-phosphate phosphate-lyase (cyclyzing), EC 4.2.3.4
   DAHP => 5-Dehydroquinate + Phosphate  (cytosol)
   Genes: WP_050698934.1

18. 3-Dehydroquinate hydro-lyase, EC 4.2.1.10
   5-Dehydroquinate => H2O + 3-Dehydroshikimate  (cytosol)
   Genes: WP_050698286.1

Genes: WP_050697782.1, WP_050697781.1, WP_050698931.1, WP_050698933.1, WP_050698935.1, WP_050698934.1, WP_050697786.1, WP_050698937.1, WP_050698930.1, WP_050698936.1, WP_050697783.1, WP_050697785.1, WP_050698286.1, WP_050698932.1, WP_050697784.1

Subsystem: Phenylalanine, tyrosine and tryptophan biosynthesis